One subsystem of m9-EX_fru_e10.0Context_Model (extrevaro/e-merlin), a genome-scale metabolic model of Escherichia coli str. K-12 substr. MG1655: 157 reactions and 149 genes.
The model file names no subsystems; reactions are grouped by the subsystem or pathway that their identifiers have in BiGG, VMH, KEGG or MetaCyc, so a group may be only a fragment of its pathway.

reaction | equation | compartment | EC | gene rule | PMID
Acyl-carrier protein synthase | Apoprotein + CoA => Acyl carrier protein + H+ + Adenosine 3',5'-bisphosphate | cytosol | 2.7.8.7 | acpS [b2563] or acpT [b3475] | -
4-amino-4-deoxychorismate synthase | Chorismate + L-Glutamine => 4-amino-4-deoxychorismate + L-Glutamate | cytosol | 2.6.1.85 | pabB [b1812] and pabA [b3360] | -
4-aminobenzoate synthase | 4-amino-4-deoxychorismate => 4-Aminobenzoate + H+ + Pyruvate | cytosol | 4.1.3.38 | pabC [b1096] | -
Dihydropteroate synthase | 4-Aminobenzoate + 6-hydroxymethyl-dihydropterin pyrophosphate => Dihydropteroate + Diphosphate | cytosol | 2.5.1.15 | folP [b3177] | -
Dihydrofolate synthase | ATP C10H12N5O13P3 + Dihydropteroate + L-Glutamate => ADP C10H12N5O10P2 + 7,8-Dihydrofolate + H+ + Phosphate | cytosol | 6.3.2.12, 6.3.2.17 | folC [b2315] | -
Dihydrofolate reductase | 7,8-Dihydrofolate + H+ + NADPH <=> NADP+ + 5,6,7,8-Tetrahydrofolate | cytosol | 1.5.1.3 | folA [b0048] or folM [b1606] | -
1-deoxy-D-xylulose 5-phosphate synthase | Glyceraldehyde 3-phosphate + H+ + Pyruvate => CO2 + 1-deoxy-D-xylulose 5-phosphate | cytosol | 2.2.1.7 | dxs [b0420] | -
1-deoxy-D-xylulose reductoisomerase | 1-deoxy-D-xylulose 5-phosphate + H+ + NADPH => 2-C-methyl-D-erythritol 4-phosphate + NADP+ | cytosol | 1.1.1.267 | dxr [b0173] | -
2-C-methyl-D-erythritol 4-phosphate cytidylyltransferase | 2-C-methyl-D-erythritol 4-phosphate + CTP C9H12N3O14P3 + H+ => 4-(cytidine 5'-diphospho)-2-C-methyl-D-erythritol + Diphosphate | cytosol | 2.7.7.60 | ispD [b2747] | -
4-(cytidine 5'-diphospho)-2-C-methyl-D-erythritol kinase | 4-(cytidine 5'-diphospho)-2-C-methyl-D-erythritol + ATP C10H12N5O13P3 => 2-phospho-4-(cytidine 5'-diphospho)-2-C-methyl-D-erythritol + ADP C10H12N5O10P2 + H+ | cytosol | 2.7.1.148 | ispE [b1208] | -
2-C-methyl-D-erythritol 2,4-cyclodiphosphate synthase | 2-phospho-4-(cytidine 5'-diphospho)-2-C-methyl-D-erythritol => 2-C-methyl-D-erythritol 2,4-cyclodiphosphate + CMP C9H12N3O8P | cytosol | 4.6.1.12 | ispF [b2746] | -
2C-methyl-D-erythritol 2,4 cyclodiphosphate dehydratase | 2-C-methyl-D-erythritol 2,4-cyclodiphosphate + 2 Flavodoxin reduced + H+ => 2 Flavodoxin semi oxidized + 1-hydroxy-2-methyl-2-(E)-butenyl 4-diphosphate + H2O | cytosol | - | (fldA [b0684] and ispG [b2515]) or (ispG [b2515] and fldB [b2895]) | -
1-hydroxy-2-methyl-2-(E)-butenyl 4-diphosphate reductase (dmpp) | 1-hydroxy-2-methyl-2-(E)-butenyl 4-diphosphate + H+ + NADH => Dimethylallyl diphosphate + H2O + NAD+ | cytosol | 1.17.1.2 | ispH [b0029] | -
Dimethylallyltranstransferase | Dimethylallyl diphosphate + Isopentenyl diphosphate => Geranyl diphosphate + Diphosphate | cytosol | 2.5.1.1 | ispA [b0421] | -
Geranyltranstransferase | Geranyl diphosphate + Isopentenyl diphosphate => Farnesyl diphosphate + Diphosphate | cytosol | 2.5.1.10 | ispA [b0421] | -
Heme O synthase | Farnesyl diphosphate + H2O + Protoheme C34H30FeN4O4 => Heme O C49H56FeN4O5 + Diphosphate | cytosol | 2.5.1.- | cyoE [b0428] | -
Octaprenyl pyrophosphate synthase | Farnesyl diphosphate + 5 Isopentenyl diphosphate => All-trans-Octaprenyl diphosphate + 5 Diphosphate | cytosol | 2.5.1.90 | ispB [b3187] | -
1,4-dihydroxy-2-naphthoate octaprenyltransferase | 1,4-Dihydroxy-2-naphthoate + H+ + All-trans-Octaprenyl diphosphate => 2-Demethylmenaquinol 8 + CO2 + Diphosphate | cytosol | 2.5.1.74 | menA [b3930] | -
S-adenosylmethione:2-demthylmenaquinole methyltransferase (menaquinone 8) | 2-Demethylmenaquinol 8 + S-Adenosyl-L-methionine => S-Adenosyl-L-homocysteine + H+ + Menaquinol 8 | cytosol | 2.1.1.163 | ubiE [b3833] | -
Hydroxybenzoate octaprenyltransferase | 4-Hydroxybenzoate + All-trans-Octaprenyl diphosphate => 3-Octaprenyl-4-hydroxybenzoate + Diphosphate | cytosol | 2.5.1.39 | ubiA [b4040] | -
Octaprenyl-hydroxybenzoate decarboxylase | 3-Octaprenyl-4-hydroxybenzoate + H+ => 2-Octaprenylphenol + CO2 | cytosol | 4.1.1.98 | ubiX [b2311] and ubiD [b3843] | -
2-Octaprenylphenol hydroxylase | 2-Octaprenylphenol + 0.5 O2 => 2-Octaprenyl-6-hydroxyphenol | cytosol | - | ubiB [b3835] | -
2-octaprenyl-6-hydroxyphenol methylase | 2-Octaprenyl-6-hydroxyphenol + S-Adenosyl-L-methionine => 2-Octaprenyl-6-methoxyphenol + S-Adenosyl-L-homocysteine + H+ | cytosol | 2.1.1.222 | ubiG [b2232] | -
2-octaprenyl-6-methoxyphenol hydroxylase | 2-Octaprenyl-6-methoxyphenol + 0.5 O2 => 2-Octaprenyl-6-methoxy-1,4-benzoquinol | cytosol | - | ubiH [b2907] | -
2-Octaprenyl-6-methoxy-benzoquinol methylase | 2-Octaprenyl-6-methoxy-1,4-benzoquinol + S-Adenosyl-L-methionine => 2-Octaprenyl-3-methyl-6-methoxy- 1,4-benzoquinol + S-Adenosyl-L-homocysteine + H+ | cytosol | 2.1.1.201 | ubiE [b3833] | -
2-Octaprenyl-3-methyl-6-methoxy-1,4-benzoquinol hydroxylase | 2-Octaprenyl-3-methyl-6-methoxy- 1,4-benzoquinol + 0.5 O2 => 2-Octaprenyl-3-methyl-5-hydroxy-6-methoxy-1,4-benzoquinol | cytosol | - | ubiF [b0662] | -
3-Dimethylubiquinonol 3-methyltransferase | 2-Octaprenyl-3-methyl-5-hydroxy-6-methoxy-1,4-benzoquinol + S-Adenosyl-L-methionine => S-Adenosyl-L-homocysteine + H+ + Ubiquinol-8 | cytosol | 2.1.1.64 | ubiG [b2232] | -
Undecaprenyl diphosphate synthase | Farnesyl diphosphate + 8 Isopentenyl diphosphate => 8 Diphosphate + Undecaprenyl diphosphate | cytosol | 2.5.1, 2.5.1.31, 2.5.1. | ispU [b0174] | -
1-hydroxy-2-methyl-2-(E)-butenyl 4-diphosphate reductase (ipdp) | 1-hydroxy-2-methyl-2-(E)-butenyl 4-diphosphate + H+ + NADH => H2O + Isopentenyl diphosphate + NAD+ | cytosol | 1.17.1.2 | ispH [b0029] | -
Pyridoxine 5'-phosphate synthase | 1-deoxy-D-xylulose 5-phosphate + NAD+ + O-Phospho-4-hydroxy-L-threonine => CO2 + 2 H2O + H+ + NADH + Pyridoxine 5'-phosphate + Phosphate | cytosol | - | pdxA [b0052] and pdxJ [b2564] | -
Pyridoxine 5'-phosphate oxidase (anaerboic | NAD+ + Pyridoxine 5'-phosphate => H+ + NADH + Pyridoxal 5'-phosphate | cytosol | - | - | -
D-alanine transaminase | D-Alanine + Pyridoxal 5'-phosphate => Pyridoxamine 5'-phosphate + Pyruvate | cytosol | - | ltaE [b0870] or glyA [b2551] | -
Alanine transaminase | L-Alanine + Pyridoxal 5'-phosphate => Pyridoxamine 5'-phosphate + Pyruvate | cytosol | - | ltaE [b0870] or glyA [b2551] | -
Pyridoxal 5-phosphate phosphatase | H2O + Pyridoxal 5'-phosphate => Phosphate + Pyridoxal | cytosol | 3.1.3.74 | cof [b0446] or ybhA [b0766] or yigL [b3826] | -
Pyridoxal kinase | ATP C10H12N5O13P3 + Pyridoxal => ADP C10H12N5O10P2 + H+ + Pyridoxal 5'-phosphate | cytosol | 2.7.1.35 | pdxY [b1636] or pdxK [b2418] | -
Thiazole phosphate synthesis | ATP C10H12N5O13P3 + Dehydroglycine + 1-deoxy-D-xylulose 5-phosphate + H+ + IscS with bound sulfur + NADPH => 4-Methyl-5-(2-phosphoethyl)-thiazole + AMP C10H12N5O7P + CO2 + 2 H2O + IscS sulfur acceptor protein + NADP+ + Diphosphate | cytosol | - | thiI [b0423] and iscS [b2530] and thiH [b3990] and thiF [b3992] and thiS [b4407] | -
Thiamine-phosphate diphosphorylase | 2-Methyl-4-amino-5-hydroxymethylpyrimidine diphosphate + 4-Methyl-5-(2-phosphoethyl)-thiazole + H+ => Diphosphate + Thiamin monophosphate | cytosol | 2.5.1.3 | thiE [b3993] | -
Thiamine-phosphate kinase | ATP C10H12N5O13P3 + Thiamin monophosphate => ADP C10H12N5O10P2 + Thiamine diphosphate | cytosol | 2.7.4.16 | thiL [b0417] | -
ISC Cysteine desulfuration | L-Cysteine + IscS sulfur acceptor protein => L-Alanine + IscS with bound sulfur | cytosol | - | iscS [b2530] | -
8-amino-7-oxononanoate synthase | L-Alanine + Pimeloyl-[acyl-carrier protein] => 8-Amino-7-oxononanoate + Acyl carrier protein + CO2 | cytosol | 2.3.1.47 | bioF [b0776] | -
Adenosylmethionine-8-amino-7-oxononanoate transaminase | 8-Amino-7-oxononanoate + S-Adenosyl-L-methionine <=> S-Adenosyl-4-methylthio-2-oxobutanoate + 7,8-Diaminononanoate | cytosol | 2.6.1.62 | bioA [b0774] | -
Dethiobiotin synthase | ATP C10H12N5O13P3 + CO2 + 7,8-Diaminononanoate => ADP C10H12N5O10P2 + Dethiobiotin + 3 H+ + Phosphate | cytosol | 6.3.3.3 | bioD [b0778] | -
Biotin synthase | [2Fe-2S] iron-sulfur cluster + S-Adenosyl-L-methionine + Dethiobiotin => [2Fe-1S] desulfurated iron-sulfur cluster + Biotin + 5'-Deoxyadenosine + H+ + L-Methionine | cytosol | - | bioB [b0775] | -
ISC [2Fe-2S] regeneration | [2Fe-1S] desulfurated iron-sulfur cluster + IscS with bound sulfur + IscU scaffold protein => 4 H+ + IscS sulfur acceptor protein + IscU with bound [2Fe-2S] cluster | cytosol | - | iscU [b2529] and iscS [b2530] | -
ISC [2Fe-2S] Synthesis II | FADH2 + 2 Fe2+ + 2 IscS with bound sulfur + IscU with bound [2Fe-2S] cluster => FAD + 6 H+ + 2 IscS sulfur acceptor protein + IscU with two bound [2Fe-2S] clusters | cytosol | - | iscU [b2529] and iscS [b2530] and cyaY [b3807] | -
ISC [4Fe-4S] Reduction | FADH2 + 2 H+ + IscU with two bound [2Fe-2S] clusters => FAD + IscU with bound [4Fe-4S] cluster | cytosol | - | iscU [b2529] | -
ISC [4Fe-4S] Transfer | 4 H+ + IscU with bound [4Fe-4S] cluster => [4Fe-4S] iron-sulfur cluster + IscU scaffold protein | cytosol | - | iscA [b2528] and iscU [b2529] | -
Iron-sulfur cluster damage (peroxide, spontaneous) | 2 [4Fe-4S] iron-sulfur cluster + Hydrogen peroxide + 2 H+ => 2 [3Fe-4S] damaged iron-sulfur cluster + 2 Iron (Fe3+) + 2 H2O | cytosol | - | none (spontaneous) | -
Iron-sulfur cluster repair | [3Fe-4S] damaged iron-sulfur cluster + Fe2+ => [4Fe-4S] iron-sulfur cluster | cytosol | - | ytfE [b4209] | -
Lipoate synthase | [4Fe-4S] iron-sulfur cluster + 2 S-Adenosyl-L-methionine + H+ + NAD+ + Octanoate (protein bound) => [2Fe-2S] iron-sulfur cluster + 2 5'-Deoxyadenosine + 2 Fe2+ + Lipoate (protein bound) + 2 L-Methionine + NADH | cytosol | - | lipA [b0628] | -
5'-deoxyadenosine nuclosidase | 5'-Deoxyadenosine + H2O => 5'-deoxyribose + Adenine | cytosol | - | mtn [b0159] | -
Ferrochelatase | Fe2+ + Protoporphyrin => 2 H+ + Protoheme C34H30FeN4O4 | cytosol | 4.99.1.1 | hemH [b0475] | -
ISC [2Fe-2S] Synthesis | FADH2 + 2 Fe2+ + 2 IscS with bound sulfur + IscU scaffold protein => FAD + 6 H+ + 2 IscS sulfur acceptor protein + IscU with bound [2Fe-2S] cluster | cytosol | - | iscU [b2529] and iscS [b2530] and cyaY [b3807] | -
ISC [2Fe-2S] Transfer | 4 H+ + IscU with bound [2Fe-2S] cluster => [2Fe-2S] iron-sulfur cluster + IscU scaffold protein | cytosol | - | iscA [b2528] and iscU [b2529] | -
Sirohydrochlorin ferrochelatase | Fe2+ + Sirohydrochlorin => 3 H+ + Siroheme C42H36FeN4O16 | cytosol | 4.99.1.4 | cysG [b3368] | -
MoaD sulfuration (nadh, assumed) | IscS with bound sulfur + MoaD Protein with bound AMP + NADH => AMP C10H12N5O7P + IscS sulfur acceptor protein + MoaD Protein with thiocarboxylate + NAD+ | cytosol | - | moaD [b0784] and iscS [b2530] | -
Molybdopterin synthase | Cyclic pyranopterin monophosphate + Copper + 2 MoaD Protein with thiocarboxylate => 5 H+ + 2 MoaD Protein with carboxylate + Molybdopterin | cytosol | - | moaD [b0784] and moaE [b0785] | -
Molybdopterin synthase sulfurylase | ATP C10H12N5O13P3 + H+ + MoaD Protein with carboxylate => MoaD Protein with bound AMP + Diphosphate | cytosol | - | moeB [b0826] | -
Molybdopterin adenylyltransferase | ATP C10H12N5O13P3 + H+ + Molybdopterin => Adenylated molybdopterin + Diphosphate | cytosol | 2.7.7.75 | mog [b0009] | -
Bis-molybdenum cofactor synthase | Molybdenum cofactor + Adenylated molybdopterin => AMP C10H12N5O7P + Bis-molybdenum cofactor + Copper | cytosol | - | moeA [b0827] | -
Bis-molybdopterin guanine dinucleotide synthase (single GDP) | Bis-molybdenum cofactor + GTP C10H12N5O14P3 + H+ => Bis-molybdopterin mono-guanine dinucleotide + Diphosphate | cytosol | - | mobA [b3857] or (mobB [b3856] and mobA [b3857]) | -
Bis-molybdopterin guanine dinucleotide synthase | Bis-molybdopterin mono-guanine dinucleotide + GTP C10H12N5O14P3 + H+ => Bis-molybdopterin guanine dinucleotide + Diphosphate | cytosol | - | mobA [b3857] or (mobB [b3856] and mobA [b3857]) | -
Molybdenum cofactor synthase | 2 H+ + Molybdate + Adenylated molybdopterin => AMP C10H12N5O7P + Copper + H2O + Molybdenum cofactor | cytosol | - | moeA [b0827] | -
Molybdopterin cytidine dinucleotide synthase | CTP C9H12N3O14P3 + H+ + Molybdenum cofactor => Molybdopterin cytosine dinucleotide + Diphosphate | cytosol | - | mocA [b2877] | -
Molybdopterin guanine dinucleotide synthase | GTP C10H12N5O14P3 + H+ + Molybdenum cofactor => Molybdopterin guanine dinucleotide + Diphosphate | cytosol | - | mobA [b3857] or (mobB [b3856] and mobA [b3857]) | -
Gamma-glutamylcysteine synthetase | ATP C10H12N5O13P3 + L-Cysteine + L-Glutamate => ADP C10H12N5O10P2 + Gamma-L-Glutamyl-L-cysteine + H+ + Phosphate | cytosol | 6.3.2.2 | gshA [b2688] | -
Glutathione synthetase | ATP C10H12N5O13P3 + Gamma-L-Glutamyl-L-cysteine + Glycine => ADP C10H12N5O10P2 + Reduced glutathione + H+ + Phosphate | cytosol | 6.3.2.3 | gshB [b2947] | -
Glutamyl-tRNA synthetase | ATP C10H12N5O13P3 + L-Glutamate + TRNA (Glu) => AMP C10H12N5O7P + L-Glutamyl-tRNA(Glu) + Diphosphate | cytosol | 6.1.1, 6.1.1.17, 6.1.1.24 | gltX [b2400] | -
Glutamyl-tRNA reductase | L-Glutamyl-tRNA(Glu) + H+ + NADPH => L-Glutamate 1-semialdehyde + NADP+ + TRNA (Glu) | cytosol | 1.2.1.70 | hemA [b1210] | -
Glutamate-1-semialdehyde aminotransferase | L-Glutamate 1-semialdehyde <=> 5-Amino-4-oxopentanoate | cytosol | 5.4.3.8 | hemL [b0154] | -
Porphobilinogen synthase | 2 5-Amino-4-oxopentanoate => 2 H2O + H+ + Porphobilinogen | cytosol | 4.2.1.24 | hemB [b0369] | -
Hydroxymethylbilane synthase | H2O + 4 Porphobilinogen => Hydroxymethylbilane + 4 Ammonium | cytosol | 2.5.1.61, 4.3.1.8 | hemC [b3805] | -
Uroporphyrinogen-III synthase | Hydroxymethylbilane => H2O + Uroporphyrinogen III | cytosol | 4.2.1.75 | hemD [b3804] | -
Uroporphyrinogen methyltransferase | 2 S-Adenosyl-L-methionine + Uroporphyrinogen III => 2 S-Adenosyl-L-homocysteine + Dihydrosirohydrochlorin + H+ | cytosol | 2.1.1.107 | cysG [b3368] or hemX [b3803] | -
Sirohydrochlorin dehydrogenase (NAD) | Dihydrosirohydrochlorin + NAD+ => H+ + NADH + Sirohydrochlorin | cytosol | 1.3.1.76 | cysG [b3368] | -
Uroporphyrinogen decarboxylase (uroporphyrinogen III) | 4 H+ + Uroporphyrinogen III => 4 CO2 + Coproporphyrinogen III | cytosol | 4.1.1.37 | hemE [b3997] | -
Coproporphyrinogen oxidase (O2 required) | Coproporphyrinogen III + 2 H+ + O2 => 2 CO2 + 2 H2O + Protoporphyrinogen IX | cytosol | 1.3.3.3 | hemF [b2436] | -
Protoporphyrinogen oxidase (anaerobic) | 3 Fumarate + Protoporphyrinogen IX => Protoporphyrin + 3 Succinate | cytosol | 1.3.3.4 | hemG [b3850] | -
Oxygen Independent coproporphyrinogen-III oxidase | 2 S-Adenosyl-L-methionine + Coproporphyrinogen III => 2 CO2 + 2 5'-Deoxyadenosine + 2 L-Methionine + Protoporphyrinogen IX | cytosol | 1.3.98.3, 1.3.99.22 | hemN [b3867] | -
O-Phospho-4-hydroxy-L-threonine:2-oxoglutarate aminotransferase | L-Glutamate + 2-Oxo-3-hydroxy-4-phosphobutanoate <=> 2-Oxoglutarate + O-Phospho-4-hydroxy-L-threonine | cytosol | 2.6.1.52 | serC [b0907] | -
2-succinyl-5-enolpyruvyl-6-hydroxy-3-cyclohexene-1-carboxylate synthase | 2-Oxoglutarate + H+ + Isochorismate => 2-succinyl-5-enolpyruvyl-6-hydroxy-3-cyclohexene-1-carboxylate + CO2 | cytosol | 2.2.1.9 | menD [b2264] | -
2-succinyl-6-hydroxy-2,4-cyclohexadiene 1-carboxylate synthase | 2-succinyl-5-enolpyruvyl-6-hydroxy-3-cyclohexene-1-carboxylate => 2-Succinyl-6-hydroxy-2,4-cyclohexadiene-1-carboxylate + Pyruvate | cytosol | 4.2.99.20 | menH [b2263] | -
O-succinylbenzoate-CoA synthase | 2-Succinyl-6-hydroxy-2,4-cyclohexadiene-1-carboxylate => H2O + O-Succinylbenzoate | cytosol | 4.2.1.113 | menC [b2261] | -
O-succinylbenzoate-CoA ligase | ATP C10H12N5O13P3 + CoA + O-Succinylbenzoate => AMP C10H12N5O7P + Diphosphate + O-Succinylbenzoyl-CoA | cytosol | 6.2.1.26 | menE [b2260] | -
1,4-dihydroxy-2-napthoyl-CoA synthase | H+ + O-Succinylbenzoyl-CoA => 1,4-dihydroxy-2-napthoyl-CoA + H2O | cytosol | - | menB [b2262] | -
1,4-dihydroxy-2-napthoyl-CoA thioesterase | 1,4-dihydroxy-2-napthoyl-CoA + H2O => CoA + 1,4-Dihydroxy-2-naphthoate + H+ | cytosol | - | ybgC [b0736] | -
4-amino-2-methyl-5-phosphomethylpyrimidine synthetase | 5-amino-1-(5-phospho-D-ribosyl)imidazole + H2O + NAD+ => 4-Amino-2-methyl-5-phosphomethylpyrimidine + 2 Formate + 3 H+ + NADH | cytosol | - | thiC [b3994] | -
Phosphomethylpyrimidine kinase | 4-Amino-2-methyl-5-phosphomethylpyrimidine + ATP C10H12N5O13P3 => 2-Methyl-4-amino-5-hydroxymethylpyrimidine diphosphate + ADP C10H12N5O10P2 | cytosol | 2.7.4.7 | thiD [b2103] | -
2-Methyl-4-amino-5-hydroxymethylpyrimidine diphosphatase | 2-Methyl-4-amino-5-hydroxymethylpyrimidine diphosphate + H2O => 4-Amino-2-methyl-5-phosphomethylpyrimidine + H+ + Phosphate | cytosol | - | cof [b0446] or nudJ [b1134] | -
Aspartate 1-decarboxylase | L-Aspartate + H+ => Beta-Alanine + CO2 | cytosol | 4.1.1.11, 4.1.1.15 | panD [b0131] | -
Pantothenate synthase | Beta-Alanine + ATP C10H12N5O13P3 + (R)-Pantoate => AMP C10H12N5O7P + H+ + (R)-Pantothenate + Diphosphate | cytosol | 6.3.2.1 | panC [b0133] | -
Pantothenate kinase | ATP C10H12N5O13P3 + (R)-Pantothenate => D-4'-Phosphopantothenate + ADP C10H12N5O10P2 + H+ | cytosol | 2.7.1.33 | coaA [b3974] | -
Phosphopantothenate-cysteine ligase | D-4'-Phosphopantothenate + CTP C9H12N3O14P3 + L-Cysteine => N-((R)-4-Phosphopantothenoyl)-L-cysteine + CMP C9H12N3O8P + H+ + Diphosphate | cytosol | 6.3.2.5 | dfp [b3639] | -
Phosphopantothenoylcysteine decarboxylase | N-((R)-4-Phosphopantothenoyl)-L-cysteine + H+ => CO2 + Pantetheine 4'-phosphate | cytosol | 4.1.1.36 | dfp [b3639] | -
Pantetheine-phosphate adenylyltransferase | ATP C10H12N5O13P3 + H+ + Pantetheine 4'-phosphate => Dephospho-CoA + Diphosphate | cytosol | 2.7.7.3 | coaD [b3634] | -
Dephospho-CoA kinase | ATP C10H12N5O13P3 + Dephospho-CoA => ADP C10H12N5O10P2 + CoA + H+ | cytosol | 2.7.1.24 | coaE [b0103] | -
Triphosphoribosyl-dephospho-CoA synthase | ATP C10H12N5O13P3 + Dephospho-CoA => 2'-(5''-triphosphoribosyl)-3'-dephospho-CoA + Adenine | cytosol | 2.4.2.52 | citG [b0613] | -
L-aspartate oxidase | L-Aspartate + O2 => Hydrogen peroxide + H+ + Iminoaspartate | cytosol | 1.4.3.16 | nadB [b2574] | -
Quinolinate synthase | Dihydroxyacetone phosphate + Iminoaspartate => 2 H2O + Phosphate + Quinolinate | cytosol | 2.5.1.72 | nadA [b0750] | -
Nicotinate-nucleotide diphosphorylase (carboxylating) | 2 H+ + 5-Phospho-alpha-D-ribose 1-diphosphate + Quinolinate => CO2 + Nicotinate D-ribonucleotide + Diphosphate | cytosol | 2.4.2.19 | nadC [b0109] | -
Cob(I)alamin adenosyltransferase | ATP C10H12N5O13P3 + Cob(I)alamin + H+ <=> Adenosylcobalamin + Inorganic triphosphate | cytosol | 2.5.1.17 | btuR [b1270] | -
Tungsten bispterin guanine dinucleotide synthase (single GDP) | Tungsten bispterin cofactor + GTP C10H12N5O14P3 + H+ => Tungsten bispterin cofactor mono-guanine dinucleotide + Diphosphate | cytosol | - | mobA [b3857] or (mobB [b3856] and mobA [b3857]) | -
Tungsten bispterin guanine dinucleotide synthase | Tungsten bispterin cofactor mono-guanine dinucleotide + GTP C10H12N5O14P3 + H+ => Tungsten bispterin cofactor guanine dinucleotide + Diphosphate | cytosol | - | mobA [b3857] or (mobB [b3856] and mobA [b3857]) | -
Chorismate pyruvate lyase | Chorismate => 4-Hydroxybenzoate + Pyruvate | cytosol | 4.1.3.40 | ubiC [b4039] | -
Cyclic pyranopterin monophosphate synthase | GTP C10H12N5O14P3 + H2O => Cyclic pyranopterin monophosphate + Diphosphate | cytosol | 4.1.99.18 | moaA [b0781] and moaC [b0783] | -
3,4-Dihydroxy-2-butanone-4-phosphate synthase | D-Ribulose 5-phosphate => 3,4-dihydroxy-2-butanone 4-phosphate + Formate + H+ | cytosol | 4.1.99.12 | ribB [b3041] | -
Riboflavin synthase | 4-(1-D-Ribitylamino)-5-aminouracil + 3,4-dihydroxy-2-butanone 4-phosphate => 6,7-Dimethyl-8-(1-D-ribityl)lumazine + 2 H2O + Phosphate | cytosol | 2.5.1.78, 2.5.1.9 | ribC [b1662] | -
Riboflavin synthase | 2 6,7-Dimethyl-8-(1-D-ribityl)lumazine => 4-(1-D-Ribitylamino)-5-aminouracil + Riboflavin C17H20N4O6 | cytosol | 2.5.1.9 | ribE [b0415] | -
Riboflavin kinase | ATP C10H12N5O13P3 + Riboflavin C17H20N4O6 => ADP C10H12N5O10P2 + FMN C17H19N4O9P + H+ | cytosol | 2.7.1.26 | ribF [b0025] | -
FMN adenylyltransferase | ATP C10H12N5O13P3 + FMN C17H19N4O9P + H+ => FAD + Diphosphate | cytosol | 2.7.7.2 | ribF [b0025] | -
FMN reductase | FMN C17H19N4O9P + H+ + NADH => Reduced FMN + NAD+ | cytosol | 1.5.1.-, 1.5.1.36, 1.5.1.39 | ssuE [b0937] or fre [b3844] | -
FMN reductase | FMN C17H19N4O9P + H+ + NADPH => Reduced FMN + NADP+ | cytosol | 1.5.1.-, 1.5.1.38, 1.5.1.39 | ssuE [b0937] or fre [b3844] or (cysI [b2763] and cysJ [b2764]) | -
Dihydromonapterin reductase | Dihydromonapterin + H+ + NADPH => NADP+ + Tetrahydromonapterin | cytosol | - | folM [b1606] | -
1-Deoxy-D-xylulose kinase | ATP C10H12N5O13P3 + 1-deoxy-D-xylulose => ADP C10H12N5O10P2 + 1-deoxy-D-xylulose 5-phosphate + H+ | cytosol | 2.7.1 | xylB [b3564] | -
Erythrose 4-phosphate dehydrogenase | D-Erythrose 4-phosphate + H2O + NAD+ <=> 4-Phospho-D-erythronate + 2 H+ + NADH | cytosol | 1.2.1.72 | gapA [b1779] or epd [b2927] | -
Erythronate 4-phosphate (4per) dehydrogenase | 4-Phospho-D-erythronate + NAD+ <=> H+ + NADH + 2-Oxo-3-hydroxy-4-phosphobutanoate | cytosol | 1.1.1.290 | pdxB [b2320] | -
FAD reductase | FAD + H+ + NADH => FADH2 + NAD+ | cytosol | 1.5.1.36, 1.5.1.37, 1.5.1.45 | fre [b3844] | -
Hydroxyethylthiazole kinase | 4-Methyl-5-(2-hydroxyethyl)-thiazole + ATP C10H12N5O13P3 => 4-Methyl-5-(2-phosphoethyl)-thiazole + ADP C10H12N5O10P2 + H+ | cytosol | 2.7.1.50 | thiM [b2104] | -
Hydroxymethylpyrimidine kinase (ATP) | 4-Amino-5-hydroxymethyl-2-methylpyrimidine + ATP C10H12N5O13P3 => 4-Amino-2-methyl-5-phosphomethylpyrimidine + ADP C10H12N5O10P2 + H+ | cytosol | 2.7.1.49 | thiD [b2103] or pdxK [b2418] | -
GTP cyclohydrolase I | GTP C10H12N5O14P3 + H2O => 2-Amino-4-hydroxy-6-(erythro-1,2,3-trihydroxypropyl)dihydropteridine triphosphate + Formate + H+ | cytosol | 3.5.4.16 | folE [b2153] | -
Dihydroneopterin triphosphate pyrophosphatase | 2-Amino-4-hydroxy-6-(erythro-1,2,3-trihydroxypropyl)dihydropteridine triphosphate + H2O => Dihydroneopterin monophosphate + H+ + Diphosphate | cytosol | 3.6.1.67 | mutT [b0099] or nudB [b1865] | -
Dihydroneopterin monophosphate dephosphorylase | Dihydroneopterin monophosphate + H2O => Dihydroneopterin + Phosphate | cytosol | 3.6.1, 3.6.1.- | - | -
Dihydroneopterin aldolase reversible | Dihydroneopterin <=> 6-hydroxymethyl dihydropterin + Glycolaldehyde | cytosol | 4.1.2.25 | folB [b3058] | -
6-hydroxymethyl-dihydropterin pyrophosphokinase | 6-hydroxymethyl dihydropterin + ATP C10H12N5O13P3 => 6-hydroxymethyl-dihydropterin pyrophosphate + AMP C10H12N5O7P + H+ | cytosol | 2.7.6.3 | folK [b0142] | -
GTP cyclohydrolase II (25drapp) | GTP C10H12N5O14P3 + 3 H2O => 2,5-Diamino-6-(ribosylamino)-4-(3H)-pyrimidinone 5'-phosphate + Formate + 2 H+ + Diphosphate | cytosol | 3.5.4.25 | ribA [b1277] | -
Diaminohydroxyphosphoribosylaminopryrimidine deaminase (25drapp) | 2,5-Diamino-6-(ribosylamino)-4-(3H)-pyrimidinone 5'-phosphate + H2O + H+ => 5-Amino-6-(5'-phosphoribosylamino)uracil + Ammonium | cytosol | 3.5.4.26 | ribD [b0414] | -
5-amino-6-(5-phosphoribosylamino)uracil reductase | 5-Amino-6-(5'-phosphoribosylamino)uracil + H+ + NADPH => 5-Amino-6-(5'-phosphoribitylamino)uracil + NADP+ | cytosol | 1.1.1.193 | ribD [b0414] | -
Pyrimidine phosphatase | 5-Amino-6-(5'-phosphoribitylamino)uracil + H2O => 4-(1-D-Ribitylamino)-5-aminouracil + Phosphate | cytosol | 3.1.3.-, 3.1.3.104 | - | -
Isochorismate synthase | Chorismate <=> Isochorismate | cytosol | 5.4.4.2 | menF [b2265] | -
Isochorismatase | H2O + Isochorismate => 2,3-Dihydro-2,3-dihydroxybenzoate + Pyruvate | cytosol | 3.3.2.1 | entB [b0595] | -
2,3-dihydro-2,3-dihydroxybenzoate dehydrogenase | 2,3-Dihydro-2,3-dihydroxybenzoate + NAD+ <=> 2,3-Dihydroxybenzoate + H+ + NADH | cytosol | 1.3.1.28 | entA [b0596] | -
2,3-dihydroxybenzoate adenylate synthase | 2,3-Dihydroxybenzoate + ATP C10H12N5O13P3 + H+ => (2,3-Dihydroxybenzoyl)adenylate + Diphosphate | cytosol | 2.7.7.58 | entE [b0594] | -
Enterochelin synthase | 3 (2,3-Dihydroxybenzoyl)adenylate + 3 L-seryl-AMP => 6 AMP C10H12N5O7P + Enterochelin + 9 H+ | cytosol | - | entD [b0583] | -
Lipoate-ATP adenylate transferase | ATP C10H12N5O13P3 + Lipoate => Lipoyl-AMP + Diphosphate | cytosol | 2.7.7.63, 6.3.1.20 | lplA [b4386] | -
Lipoyl-adenylate protein ligase | Lipoyl-AMP => AMP C10H12N5O7P + Lipoate (protein bound) | cytosol | - | lplA [b4386] | -
Malonyl-CoA methyltransferase | S-Adenosyl-L-methionine + Malonyl CoA C24H33N7O19P3S => S-Adenosyl-L-homocysteine + Malonyl-CoA methyl ester | cytosol | - | bioC [b0777] | -
3-Oxo-glutaryl-[ACP] methyl ester synthase | H+ + Malonyl-[acyl-carrier protein] + Malonyl-CoA methyl ester => CO2 + CoA + 3-Oxo-glutaryl-[acyl-carrier protein] methyl ester | cytosol | - | fabH [b1091] | -
3-Oxo-glutaryl-[ACP] methyl ester reductase | H+ + NADPH + 3-Oxo-glutaryl-[acyl-carrier protein] methyl ester => 3-Hydroxyglutaryl-[acyl-carrier protein] methyl ester + NADP+ | cytosol | - | fabG [b1093] | -
3-Oxo-glutaryl-[ACP] methyl ester dehydratase | 3-Hydroxyglutaryl-[acyl-carrier protein] methyl ester => Enoylglutaryl-[acyl-carrier protein] methyl ester + H2O | cytosol | 4.2.1.59 | fabZ [b0180] | -
Enoylglutaryl-[ACP] methyl ester reductase | Enoylglutaryl-[acyl-carrier protein] methyl ester + H+ + NADPH => Glutaryl-[acyl-carrier protein] methyl ester + NADP+ | cytosol | 1.3.1.10 | fabI [b1288] | -
3-Oxo-pimeloyl-[ACP] methyl ester synthase | Glutaryl-[acyl-carrier protein] methyl ester + H+ + Malonyl-[acyl-carrier protein] => Acyl carrier protein + CO2 + 3-Oxo-pimeloyl-[acyl-carrier protein] methyl ester | cytosol | - | fabB [b2323] | -
3-Oxo-pimeloyl-[ACP] methyl ester reductase | H+ + NADPH + 3-Oxo-pimeloyl-[acyl-carrier protein] methyl ester => 3-Hydroxypimeloyl-[acyl-carrier protein] methyl ester + NADP+ | cytosol | - | fabG [b1093] | -
3-Oxo-pimeloyl-[ACP] methyl ester dehydratase | 3-Hydroxypimeloyl-[acyl-carrier protein] methyl ester => Enoylpimeloyl-[acyl-carrier protein] methyl ester + H2O | cytosol | 4.2.1.59 | fabZ [b0180] | -
Enoylpimeloyl-[ACP] methyl ester reductase | Enoylpimeloyl-[acyl-carrier protein] methyl ester + H+ + NADPH => NADP+ + Pimeloyl-[acyl-carrier protein] methyl ester | cytosol | 1.3.1.10 | fabI [b1288] | -
Pimeloyl-[ACP] methyl ester esterase | H2O + Pimeloyl-[acyl-carrier protein] methyl ester => Methanol + Pimeloyl-[acyl-carrier protein] | cytosol | 3.1.1.85 | bioH [b3412] | -
3-methyl-2-oxobutanoate hydroxymethyltransferase | 3-Methyl-2-oxobutanoate + H2O + 5,10-Methylenetetrahydrofolate => 2-Dehydropantoate + 5,6,7,8-Tetrahydrofolate | cytosol | 2.1.2.11 | panB [b0134] | -
2-dehydropantoate 2-reductase | 2-Dehydropantoate + H+ + NADPH => NADP+ + (R)-Pantoate | cytosol | 1.1.1.169 | panE [b0425] or ilvC [b3774] | -
Nicotinamide-nucleotide adenylyltransferase | ATP C10H12N5O13P3 + H+ + NMN C11H14N2O8P => NAD+ + Diphosphate | cytosol | 2.7.7.1, 2.7.7.18 | nadD [b0639] or nadR [b4390] | -
NAD kinase | ATP C10H12N5O13P3 + NAD+ => ADP C10H12N5O10P2 + H+ + NADP+ | cytosol | 2.7.1.23 | nadK [b2615] | -
NAD synthase (nh3) | ATP C10H12N5O13P3 + Deamino-NAD+ + Ammonium => AMP C10H12N5O7P + H+ + NAD+ + Diphosphate | cytosol | 6.3.1.5, 6.3.5.1 | nadE [b1740] | -
Octanoate non-lipoylated apo domain ligase | ATP C10H12N5O13P3 + H+ + Octanoate (n-C8:0) => AMP C10H12N5O7P + Octanoate (protein bound) + Diphosphate | cytosol | - | lplA [b4386] | -
Alpha-ribazole 5-phosphate phosphatase | N1-(5-Phospho-alpha-D-ribosyl)-5,6-dimethylbenzimidazole + H2O => Phosphate + N1-(alpha-D-ribosyl)-5,6-dimethylbenzimidazole | cytosol | 3.1.3.73 | cobC [b0638] | -
(L-seryl)adenylate synthase | ATP C10H12N5O13P3 + H+ + L-Serine <=> Diphosphate + L-seryl-AMP | cytosol | - | entF [b0586] | -
S-Formylglutathione hydralase | S-Formylglutathione + H2O => Formate + Reduced glutathione + H+ | cytosol | 3.1.2.12 | frmB [b0355] or yeiG [b2154] | -
Pyridoxamine kinase | ATP C10H12N5O13P3 + Pyridoxamine => ADP C10H12N5O10P2 + H+ + Pyridoxamine 5'-phosphate | cytosol | 2.7.1.35 | pdxK [b2418] | -
Pyridoxine kinase | ATP C10H12N5O13P3 + Pyridoxine => ADP C10H12N5O10P2 + H+ + Pyridoxine 5'-phosphate | cytosol | 2.7.1.35 | pdxK [b2418] | -
Tyrosine lyase | S-Adenosyl-L-methionine + NADPH + L-Tyrosine => P-Cresol + 5'-Deoxyadenosine + Dehydroglycine + H+ + L-Methionine + NADP+ | cytosol | 4.1.99.19 | thiG [b3991] | -

Subsystem: Cofactor and Prosthetic Group Biosynthesis